PlantCoreMetabolism v2.0.0 (cropsinsilico/tissue-specific-FBA-models): glycolysisIV(plantcytosol)
Organism: an organism or community that the file does not name
18 reactions.

1. 3PGAREARR-RXN:Phosphoglycerate mutase (3PGAREARR_RXN_p), EC 5.4.2.1
   3-Phosphoglycerate <=> 2-PG  (plastid)

2. 2PGADEHYDRAT-RXN:Phosphopyruvate hydratase (2PGADEHYDRAT_RXN_p), EC 4.2.1.11
   2-PG <=> H2O + PHOSPHO-ENOL-PYRUVATE  (plastid)

3. PEPDEPHOS-RXN:Pyruvate kinase (PEPDEPHOS_RXN_p), EC 2.7.1.40
   0.9 H+ + PHOSPHO-ENOL-PYRUVATE + 0.2 aADP + 0.8 ADP => 0.1 aATP + Pyruvate + 0.9 ATP  (plastid)

4. PHOSGLYPHOS-RXN:Phosphoglycerate kinase (PHOSGLYPHOS_RXN_p), EC 2.7.2.3
   0.1 H+ + 0.1 aATP + 3-Phosphoglycerate + 0.9 ATP <=> 1,3-Bisphospho-D-glycerate + 0.2 aADP + 0.8 ADP  (plastid)

5. GAPOXNPHOSPHN-RXN:Glyceraldehyde 3-phosphate dehydrogenase (phosphorylating) (GAPOXNPHOSPHN_RXN_p), EC 1.2.1.12
   NAD + Glyceraldehyde3-phosphate + Pi <=> 1,3-Bisphospho-D-glycerate + NADH + H+  (plastid)

6. 6PFRUCTPHOS-RXN:NIL (6PFRUCTPHOS_RXN_p), EC 2.7.1.11
   0.1 aATP + FRUCTOSE-6P + 0.9 ATP => 0.9 H+ + FRUCTOSE-16-DIPHOSPHATE + 0.8 ADP + 0.2 aADP  (plastid)

7. F16ALDOLASE-RXN:Fructose-bisphosphate aldolase (F16ALDOLASE_RXN_p), EC 4.1.2.13
   FRUCTOSE-16-DIPHOSPHATE <=> DIHYDROXY-ACETONE-PHOSPHATE + Glyceraldehyde3-phosphate  (plastid)

8. TRIOSEPISOMERIZATION-RXN:Triosephosphate isomerase (TRIOSEPISOMERIZATION_RXN_p), EC 5.3.1.1
   Glyceraldehyde3-phosphate <=> DIHYDROXY-ACETONE-PHOSPHATE  (plastid)

9. 2.7.1.90-RXN:Diphosphate--fructose-6-phosphate 1-phosphotransferase (2.7.1.90_RXN_c)
   FRUCTOSE-6P + 0.65 PPi + 0.35 aPPI <=> 0.3 aPi + 1.05 H+ + FRUCTOSE-16-DIPHOSPHATE + 0.7 Pi  (cytoplasm)

10. F16ALDOLASE-RXN:Fructose-bisphosphate aldolase (F16ALDOLASE_RXN_c), EC 4.1.2.13
   FRUCTOSE-16-DIPHOSPHATE <=> Glyceraldehyde3-phosphate + DIHYDROXY-ACETONE-PHOSPHATE  (cytoplasm)

11. TRIOSEPISOMERIZATION-RXN:Triosephosphate isomerase (TRIOSEPISOMERIZATION_RXN_c), EC 5.3.1.1
   Glyceraldehyde3-phosphate <=> DIHYDROXY-ACETONE-PHOSPHATE  (cytoplasm)

12. GAPOXNPHOSPHN-RXN:Glyceraldehyde 3-phosphate dehydrogenase (phosphorylating) (GAPOXNPHOSPHN_RXN_c), EC 1.2.1.12
   Glyceraldehyde3-phosphate + 0.3 aPi + 0.7 Pi + NAD <=> 1.3 H+ + 1,3-Bisphospho-D-glycerate + NADH  (cytoplasm)

13. PHOSGLYPHOS-RXN:Phosphoglycerate kinase (PHOSGLYPHOS_RXN_c), EC 2.7.2.3
   0.65 ATP + 0.35 aATP + 0.15 H+ + 3-Phosphoglycerate <=> 1,3-Bisphospho-D-glycerate + 0.5 ADP + 0.5 aADP  (cytoplasm)

14. PEPDEPHOS-RXN:Pyruvate kinase (PEPDEPHOS_RXN_c), EC 2.7.1.40
   0.85 H+ + 0.5 ADP + 0.5 aADP + PHOSPHO-ENOL-PYRUVATE => 0.35 aATP + Pyruvate + 0.65 ATP  (cytoplasm)

15. 6PFRUCTPHOS-RXN:NIL (6PFRUCTPHOS_RXN_c), EC 2.7.1.11
   0.35 aATP + FRUCTOSE-6P + 0.65 ATP => 0.85 H+ + FRUCTOSE-16-DIPHOSPHATE + 0.5 ADP + 0.5 aADP  (cytoplasm)

16. 1.2.1.9-RXN:Glyceraldehyde-3-phosphate dehydrogenase (NADP+) (1.2.1.9_RXN_c)
   Glyceraldehyde3-phosphate + NADP + H2O => NADPH + 2 H+ + 3-Phosphoglycerate  (cytoplasm)

17. 3PGAREARR-RXN:Phosphoglycerate mutase (3PGAREARR_RXN_c), EC 5.4.2.1
   3-Phosphoglycerate <=> 2-PG  (cytoplasm)

18. 2PGADEHYDRAT-RXN:Phosphopyruvate hydratase (2PGADEHYDRAT_RXN_c), EC 4.2.1.11
   2-PG <=> H2O + PHOSPHO-ENOL-PYRUVATE  (cytoplasm)